Glutathione metabolism in Levilactobacillus brevis AG48
Subsystem of Lactobacillus brevis AG48 (Tjmoutinho/Lactobacillus), a genome-scale metabolic model of Levilactobacillus brevis AG48. It holds 5 reactions and 6 genes.
The model file names no subsystems; reactions are grouped by the subsystem or pathway that their identifiers have in BiGG, VMH, KEGG or MetaCyc, so a group may be only a fragment of its pathway.

1. L-cysteinylglycine dipeptidase (rxn00650_c), EC 3.4.11.1, 3.4.11.2, 3.4.11.23
   H2O + Cys-Gly ⇌ Glycine + L-Cysteine  (cytosol)
   Genes: (1384064_._3_._peg_._1534 or 1384064_._3_._peg_._1617) or 1384064_._3_._peg_._285

2. L-Glutamate:L-cysteine gamma-ligase (ADP-forming) (rxn00646_c), EC 6.3.2.2
   ATP + L-Glutamate + L-Cysteine → ADP + Phosphate + H+ + gamma-Glutamylcysteine  (cytosol)
   Genes: 1384064_._3_._peg_._1938

3. glutathione gamma-glutamylaminopeptidase (rxn00350_c), EC 2.3.2.2, 3.4.19.13
   L-Glutamate + Cys-Gly → H2O + GSH  (cytosol)

4. Glutathione:hydrogen-peroxide oxidoreductase (rxn00205_c), EC 1.11.1.9
   H2O2 + 2 GSH → 2 H2O + Oxidized glutathione  (cytosol)
   Genes: 1384064_._3_._peg_._1537 or 1384064_._3_._peg_._1537

5. Thiosulfate:thiol sulfurtransferase (rxn06060_c), EC 2.8.1.3
   2 GSH + H2S2O3 ⇌ H+ + Sulfite + Oxidized glutathione + H2S  (cytosol)
   Genes: 1384064_._3_._peg_._2071

Genes: 1384064_._3_._peg_._1938, 1384064_._3_._peg_._1534, 1384064_._3_._peg_._1617, 1384064_._3_._peg_._285, 1384064_._3_._peg_._1537, 1384064_._3_._peg_._2071